One subsystem of The Consensus Genome-Scale Metabolic Model of Yeast (kaistsystemsbiology/MEResource), a genome-scale metabolic model of Saccharomyces cerevisiae S288C: 3 reactions and 7 genes.
The model file names no subsystems; reactions are grouped by the subsystem or pathway that their identifiers have in BiGG, VMH, KEGG or MetaCyc, so a group may be only a fragment of its pathway.

- H2O + NAD => ADP-ribose + H+ + nicotinamide in the nucleus. NAD nucleosidase nuclear (EC 3.5.1.-), encoded by SIR2 or HST4 or HST1 or HST3 or HST2. PMID 17482543. KEGG R00102; MetaNetX MNXR101888.
- ATP + deamido-NAD(+) + H2O + L-glutamine <=> AMP + diphosphate + H+ + L-glutamate + NAD in the nucleus. NAD synthase (EC 6.3.5.1), encoded by QNS1. PMID 12771147. KEGG R00257; MetaNetX MNXR97678.
- ATP + H+ + nicotinate + PRPP => ADP + diphosphate + nicotinic acid D-ribonucleotide + phosphate in the cytoplasm. NAPRtase (EC 6.3.4.21), encoded by NPT1. KEGG R01724; MetaNetX MNXR101909.

Subsystem: Nicotinate and nicotinamide metabolism